One subsystem of P1_D10 (Mvgnu/glyclact), a genome-scale metabolic model of an organism or community that the file does not name: 3 reactions and 9 genes.
The model file names no subsystems; reactions are grouped by the subsystem or pathway that their identifiers have in BiGG, VMH, KEGG or MetaCyc, so a group may be only a fragment of its pathway.

1. Alcohol dehydrogenase  glycerol  NADP, EC 1.1.1.2, 1.1.1.21, 1.1.1.372, 1.1.1.72
   D-Glyceraldehyde + H+ + NADPH ⇌ Glycerol + NADP+  (cytosol)
   Genes: AAFPMBHG_02359

2. Glycerol dehydratase, EC 4.2.1.30
   Glycerol → 3-Hydroxypropanal + H2O  (cytosol)
   Genes: (AAFPMBHG_00650 and AAFPMBHG_00651 and AAFPMBHG_00652) or (AAFPMBHG_01792 and AAFPMBHG_01793 and AAFPMBHG_01794)

3. Dihydroxyacetone kinase, EC 2.7.1.29
   ATP + Dihydroxyacetone → ADP + Dihydroxyacetone phosphate + H+  (cytosol)
   Genes: AAFPMBHG_01265 or AAFPMBHG_03936

Genes: AAFPMBHG_02359, AAFPMBHG_01265, AAFPMBHG_03936, AAFPMBHG_00650, AAFPMBHG_00651, AAFPMBHG_00652, AAFPMBHG_01792, AAFPMBHG_01793, AAFPMBHG_01794

Subsystem: Glycerolipid metabolism